Cardiolipin Biosynthesis CL(18:1(11Z)/22:5(4Z,7Z,10Z,13Z,16Z)/22:5(4Z,7Z,10Z,13Z,16Z)/22:5(7Z,10Z,13Z,16Z,19Z)) (SMP0028788, PW029665)

Organism: Homo sapiens
Category: Metabolic

Description:
Cardiolipin (CL) is an important component of the inner mitochondrial membrane where it constitutes about 20% of the total lipid composition. It is essential for the optimal function of numerous enzymes that are involved in mitochondrial energy metabolism. (Wikipedia) Cardiolipin biosynthesis occurs mainly in the mitochondria, but there also exists an alternative synthesis route for CDP-diacylglycerol that takes place in the endoplasmic reticulum. This second route may supplement this pathway. All membrane-localized enzymes are coloured dark green in the image. First, dihydroxyacetone phosphate (or glycerone phosphate) from glycolysis is used by the cytosolic enzyme glycerol-3-phosphate dehydrogenase [NAD(+)] to synthesize sn-glycerol 3-phosphate. Second, the mitochondrial outer membrane enzyme glycerol-3-phosphate acyltransferase esterifies an acyl-group to the sn-1 position of sn-glycerol 3-phosphate to form 1-acyl-sn-glycerol 3-phosphate (lysophosphatidic acid or LPA). Third, the enzyme 1-acyl-sn-glycerol-3-phosphate acyltransferase converts LPA into phosphatidic acid (PA or 1,2-diacyl-sn-glycerol 3-phosphate) by esterifying an acyl-group to the sn-2 position of the glycerol backbone. PA is then transferred to the inner mitochondrial membrane to continue cardiolipin synthesis. Fourth, magnesium-dependent phosphatidate cytidylyltransferase catalyzes the conversion of PA into CDP-diacylglycerol. Fifth, CDP-diacylglycerol--glycerol-3-phosphate 3-phosphatidyltransferase synthesizes phosphatidylglycerophosphate (PGP). Sixth, phosphatidylglycerophosphatase and protein-tyrosine phosphatase dephosphorylates PGP to form phosphatidylglycerol (PG). Last, cardiolipin synthase catalyzes the synthesis of cardiolipin by transferring a phosphatidyl group from a second CDP-diacylglycerol to PG. It requires a divalent metal cation cofactor.

Reactions:
1. NADH + Dihydroxyacetone phosphate + Hydrogen Ion => NAD + Glycerol 3-phosphate; catalysed by Glycerol-3-phosphate dehydrogenase [NAD(+)], cytoplasmic (GPD1)
2. Glycerol 3-phosphate + cis-Vaccenoyl-CoA => Coenzyme A + LPA(18:1(11Z)/0:0); catalysed by Glycerol-3-phosphate acyltransferase 1, mitochondrial (GPAM)
3. Osbondoyl-CoA + LPA(18:1(11Z)/0:0) => Coenzyme A + PA(18:1(11Z)/22:5(4Z,7Z,10Z,13Z,16Z)); catalysed by 1-acyl-sn-glycerol-3-phosphate acyltransferase epsilon (AGPAT5)
4. Cytidine triphosphate + PA(18:1(11Z)/22:5(4Z,7Z,10Z,13Z,16Z)) => CDP-DG(18:1(11Z)/22:5(4Z,7Z,10Z,13Z,16Z)) + Pyrophosphate; catalysed by Phosphatidate cytidylyltransferase 2 (CDS2); EC 2.7.7.41
5. CDP-DG(18:1(11Z)/22:5(4Z,7Z,10Z,13Z,16Z)) + Glycerol 3-phosphate => Cytidine monophosphate + PGP(18:1(11Z)/22:5(4Z,7Z,10Z,13Z,16Z)); catalysed by CDP-diacylglycerol--glycerol-3-phosphate 3-phosphatidyltransferase, mitochondrial (PGS1); EC 2.7.8.5
6. Water + PGP(18:1(11Z)/22:5(4Z,7Z,10Z,13Z,16Z)) => PG(18:1(11Z)/22:5(4Z,7Z,10Z,13Z,16Z)) + Phosphate; catalysed by Phosphatidylglycerophosphatase and protein-tyrosine phosphatase 1 (PTPMT1)
7. PG(18:1(11Z)/22:5(4Z,7Z,10Z,13Z,16Z)) + CDP-DG(22:5(4Z,7Z,10Z,13Z,16Z)/22:5(7Z,10Z,13Z,16Z,19Z)) => CL(18:1(11Z)/22:5(4Z,7Z,10Z,13Z,16Z)/22:5(4Z,7Z,10Z,13Z,16Z)/22:5(7Z,10Z,13Z,16Z,19Z)) + Cytidine monophosphate; catalysed by Cardiolipin synthase (CRLS1)

Linked pathways:
Glycolysis via Dihydroxyacetone phosphate

Proteins:
Phosphatidate cytidylyltransferase 2 (CDS2, O95674); Cardiolipin synthase (CRLS1, Q9UJA2); CDP-diacylglycerol--glycerol-3-phosphate 3-phosphatidyltransferase, mitochondrial (PGS1, Q32NB8); Glycerol-3-phosphate acyltransferase 1, mitochondrial (GPAM, Q9HCL2); Glycerol-3-phosphate dehydrogenase [NAD(+)], cytoplasmic (GPD1, P21695); Phosphatidylglycerophosphatase and protein-tyrosine phosphatase 1 (PTPMT1, Q8WUK0); 1-acyl-sn-glycerol-3-phosphate acyltransferase epsilon (AGPAT5, Q9NUQ2)

Metabolites:
CDP-DG(18:1(11Z)/22:5(4Z,7Z,10Z,13Z,16Z)); CDP-DG(22:5(4Z,7Z,10Z,13Z,16Z)/22:5(7Z,10Z,13Z,16Z,19Z)); CL(18:1(11Z)/22:5(4Z,7Z,10Z,13Z,16Z)/22:5(4Z,7Z,10Z,13Z,16Z)/22:5(7Z,10Z,13Z,16Z,19Z)); Coenzyme A; Cytidine monophosphate; Cytidine triphosphate; Dihydroxyacetone phosphate; Glycerol 3-phosphate; Hydrogen Ion; LPA(18:1(11Z)/0:0); NAD; NADH; Osbondoyl-CoA; PA(18:1(11Z)/22:5(4Z,7Z,10Z,13Z,16Z)); PG(18:1(11Z)/22:5(4Z,7Z,10Z,13Z,16Z)); PGP(18:1(11Z)/22:5(4Z,7Z,10Z,13Z,16Z)); Phosphate; Pyrophosphate; Water; cis-Vaccenoyl-CoA

References:
PMID 16678169, PMID 21173190, PMID 22409430, PMID 18238778, PMID 16460752, PMID 24549054, PMID 7772607, PMID 14702039, PMID 17974005